One subsystem of e_coli_core_irreversible (dmccloskey/SBaaS), a genome-scale metabolic model of Escherichia coli str. K-12 substr. MG1655: 6 reactions and 17 genes.

1. acetate kinase, EC 2.7.2.1, 2.7.2.15
   Acetate + ATP → Acetyl phosphate + ADP  (cytosol)
   Genes: (ackA [b2296]) or (purT [b1849]) or (tdcD [b3115])

2. alcohol dehydrogenase (ethanol), EC 1.1.1.1, 1.1.1.71
   Ethanol + NAD+ → H+ + NADH + Acetaldehyde  (cytosol)
   Genes: (frmA [b0356]) or (adhE [b1241]) or (adhP [b1478])

3. acetaldehyde dehydrogenase (acetylating), EC 1.2.1.10
   NAD+ + CoA + Acetaldehyde → H+ + Acetyl-CoA + NADH  (cytosol)
   Genes: (mhpF [b0351]) or (adhE [b1241])

4. phosphotransacetylase, EC 2.3.1.8
   Acetyl-CoA + Phosphate → Acetyl phosphate + CoA  (cytosol)
   Genes: (pta [b2297]) or (eutD [b2458])

5. D-lactate dehydrogenase, EC 1.1.1.28
   NAD+ + D-Lactate → H+ + Pyruvate + NADH  (cytosol)
   Genes: (ldhA [b1380]) or (dld [b2133])

6. pyruvate formate lyase, EC 2.3.1.54
   Pyruvate + CoA → Acetyl-CoA + Formate  (cytosol)
   Genes: (pflD [b3951] and pflC [b3952]) or (grcA [b2579]) and (pflA [b0902] and pflB [b0903]) or (pflA [b0902] and tdcE [b3114]) or (pflA [b0902] and pflB [b0903])

Subsystem: Pyruvate Metabolism